Path2Models BMID000000140605: Valine, leucine and isoleucine degradation
Organism: Legionella pneumophila (strain Paris)
30 reactions and 26 genes.
The model assigns no subsystems; reactions are grouped by the KEGG pathway of their KEGG reaction, so a group may be only a fragment of its pathway. Arrows are two-way because the pipeline did not curate directions.

1. Acetyl-CoA:acetyl-CoA C-acetyltransferase, EC 2.3.1.16, 2.3.1.9
   CoA + acetoacetyl-CoA(4-) <-> 2 acetyl-CoA(4-)  (intracellular)
   Genes: lpp1555 or lpp1788

2. (S)-3-hydroxy-3-methylglutaryl-CoA acetoacetate-lyase (acetyl-CoA-forming), EC 4.1.3.4
   acetoacetate + acetyl-CoA(4-) <-> (3S)-3-hydroxy-3-methylglutaryl-CoA(5-)  (intracellular)
   Genes: lpp1793

3. (S)-3-Hydroxy-3-methylglutaryl-CoA hydro-lyase (trans-3-methylglutaconyl-CoA-forming), EC 4.2.1.18
   H2O + 3-methylglutaconyl-CoA <-> (3S)-3-hydroxy-3-methylglutaryl-CoA(5-)  (intracellular)
   Genes: lpp1791

4. acetyl-CoA:propanoyl-CoA 2-C-acetyltransferase, EC 2.3.1.16, 2.3.1.9
   CoA + 2-methylacetoacetyl-CoA(4-) <-> acetyl-CoA(4-) + propionyl-CoA(4-)  (intracellular)
   Genes: lpp1307

5. (S)-Methylmalonate semialdehyde:NAD+ oxidoreductase (CoA-propanoylating), EC 1.2.1.27
   CoA + NAD(+) + (S)-methylmalonate semialdehyde <-> NADH(2-) + CO(2) + propionyl-CoA(4-)  (intracellular)
   Genes: lpp0143

6. R07603, EC 1.2.4.4
   2 H(+) + (S)-3-methyl-2-oxovalerate + Thiamine diphosphate <-> CO(2) + 2-Methyl-1-hydroxybutyl-TPP  (intracellular)
   Genes: lpp2633 or lpp1459

7. R07604, EC 1.2.4.4
   H(+) + [Dihydrolipoyllysine-residue (2-methylpropanoyl)transferase] S-(2-methylbutanoyl)dihydrolipoyllysine + Thiamine diphosphate <-> 2-Methyl-1-hydroxybutyl-TPP + Enzyme N6-(lipoyl)lysine  (intracellular)
   Genes: lpp2633 or lpp1459

8. enzyme N6-(dihydrolipoyl)lysine:NAD+ oxidoreductase, EC 1.8.1.4
   H(+) + NADH(2-) + Enzyme N6-(lipoyl)lysine <-> dihydrolipoylprotein + NAD(+)  (intracellular)
   Genes: lpp1459 or lpp0597 or lpp0598 or lpp1009 or lpp1010 or lpp2633 or lpp1460 or lpp1461 or lpp1515 or lpp1516 or lpp1517

9. (S)-2-methylbutanoyl-CoA:enzyme N6-(dihydrolipoyl)lysine S-(2-methylbutanoyl)transferase, EC 2.3.1.168
   dihydrolipoylprotein + 2-methylbutanoyl-CoA <-> CoA + [Dihydrolipoyllysine-residue (2-methylpropanoyl)transferase] S-(2-methylbutanoyl)dihydrolipoyllysine  (intracellular)
   Genes: lpp1459 or lpp2633

10. (3R)-beta-leucine:NAD+ oxidoreductase(deaminating), EC 1.4.1.9
   H2O + (3R)-beta-leucine zwitterion + NAD(+) <-> H(+) + NADH(2-) + NH4(+) + 3-oxo-4-methylpentanoate  (intracellular)
   Genes: lpp2230

11. L-leucine:NAD+ oxidoreductase (deaminating), EC 1.4.1.9
   H(+) + NADH(2-) + NH4(+) + 4-methyl-2-oxopentanoate <-> L-leucine zwitterion + H2O + NAD(+)  (intracellular)
   Genes: lpp2230

12. L-Leucine:2-oxoglutarate aminotransferase, EC 2.6.1.42, 2.6.1.6, 2.6.1.67
   4-methyl-2-oxopentanoate + L-glutamate <-> L-leucine zwitterion + 2-oxoglutarate  (intracellular)
   Genes: lpp2230

13. L-3-amino-isobutanoate:2-oxoglutarate aminotransferase, EC 2.6.1.22
   2-oxoglutarate + (S)-3-aminoisobutyric acid zwitterion <-> L-glutamate + (S)-methylmalonate semialdehyde  (intracellular)
   Genes: lpp0309

14. 3-Hydroxy-2-methylpropanoate:NAD+ oxidoreductase, EC 1.1.1.31, 1.1.1.35
   3-hydroxy-2-isobutyrate + NAD(+) <-> H(+) + NADH(2-) + (S)-methylmalonate semialdehyde  (intracellular)
   Genes: lpp1554 or lpp0142

15. (S)-Methylmalonate semialdehyde:NAD+ oxidoreductase, EC 1.2.1.3
   H2O + NAD(+) + (S)-methylmalonate semialdehyde <-> 2 H(+) + NADH(2-) + methylmalonate(2-)  (intracellular)
   Genes: lpp1305

16. (2S,3S)-3-hydroxy-2-methylbutanoyl-CoA:NAD+ oxidoreductase, EC 1.1.1.178, 1.1.1.35
   H(+) + NADH(2-) + 2-methylacetoacetyl-CoA(4-) <-> (2S,3S)-3-hydroxy-2-methylbutanoyl-CoA(4-) + NAD(+)  (intracellular)
   Genes: lpp1554

17. (2S,3S)-3-Hydroxy-2-methylbutanoyl-CoA hydro-liase, EC 4.2.1.17
   H2O + 2-methylbut-2-enoyl-CoA <-> (2S,3S)-3-hydroxy-2-methylbutanoyl-CoA(4-)  (intracellular)
   Genes: lpp1554

18. L-Valine:NAD+ oxidoreductase(deaminating), EC 1.4.1.23, 1.4.1.9
   H(+) + NADH(2-) + NH4(+) + 3-methyl-2-oxobutanoate <-> L-valine zwitterion + H2O + NAD(+)  (intracellular)
   Genes: lpp2230

19. L-Valine:2-oxoglutarate aminotransferase, EC 2.6.1.42, 2.6.1.6
   3-methyl-2-oxobutanoate + L-glutamate <-> L-valine zwitterion + 2-oxoglutarate  (intracellular)
   Genes: lpp2230

20. L-Isoleucine:2-oxoglutarate aminotransferase, EC 2.6.1.42, 2.6.1.67
   2-oxoglutarate + L-isoleucine zwitterion <-> (S)-3-methyl-2-oxovalerate + L-glutamate  (intracellular)
   Genes: lpp2230

21. R07600, EC 1.2.4.4
   H(+) + [Dihydrolipoyllysine-residue (2-methylpropanoyl)transferase] S-(2-methylpropanoyl)dihydrolipoyllysine + Thiamine diphosphate <-> 2-Methyl-1-hydroxypropyl-TPP + Enzyme N6-(lipoyl)lysine  (intracellular)
   Genes: lpp2633

22. R07599, EC 1.2.4.4
   2 H(+) + 3-methyl-2-oxobutanoate + Thiamine diphosphate <-> CO(2) + 2-Methyl-1-hydroxypropyl-TPP  (intracellular)
   Genes: lpp2633

23. R07601, EC 1.2.4.4
   2 H(+) + 4-methyl-2-oxopentanoate + Thiamine diphosphate <-> CO(2) + 3-Methyl-1-hydroxybutyl-TPP  (intracellular)
   Genes: lpp2633

24. R07602, EC 1.2.4.4
   H(+) + [Dihydrolipoyllysine-residue (2-methylpropanoyl)transferase] S-(3-methylbutanoyl)dihydrolipoyllysine + Thiamine diphosphate <-> 3-Methyl-1-hydroxybutyl-TPP + Enzyme N6-(lipoyl)lysine  (intracellular)
   Genes: lpp2633

25. 3-Methylcrotonoyl-CoA:carbon-dioxide ligase (ADP-forming), EC 6.4.1.4
   H(+) + ADP + phosphate + 3-methylglutaconyl-CoA <-> ATP + 3-methylbut-2-enoyl-CoA + bicarbonate  (intracellular)
   Genes: lpp1790 or lpp1792

26. 3-Hydroxyisopentyl-CoA hydro-lyase, EC 4.2.1.17
   H2O + 3-methylbut-2-enoyl-CoA <-> 3-hydroxyisovaleryl-CoA  (intracellular)
   Genes: lpp1554

27. 3-methylbutanoyl-CoA:(acceptor) 2,3-oxidoreductase, EC 1.3.8.4, 1.3.8.7, 1.3.99.10, 1.3.99.3
   H(+) + isovaleryl-CoA + FAD <-> H(+) + FADH2 + 3-methylbut-2-enoyl-CoA  (intracellular)
   Genes: lpp1787

28. (S)-3-Hydroxyisobutyryl-CoA hydro-lyase, EC 4.2.1.17
   H2O + methacrylyl-CoA <-> (S)-3-hydroxyisobutyryl-CoA  (intracellular)
   Genes: lpp1554

29. 2-methylpropanoyl-CoA:(acceptor) 2,3-oxidoreductase, EC 1.3.8.1, 1.3.8.7, 1.3.99.-, 1.3.99.12
   AH2 + methacrylyl-CoA <-> isobutyryl-CoA + an oxidized electron acceptor  (intracellular)
   Genes: lpp0931

30. (S)-2-methylbutanoyl-CoA:acceptor 2,3-oxidoreductase, EC 1.3.8.1, 1.3.8.7, 1.3.99.12, 1.3.99.2, 1.3.99.3
   AH2 + 2-methylbut-2-enoyl-CoA <-> 2-methylbutanoyl-CoA + an oxidized electron acceptor  (intracellular)
   Genes: lpp0931

Genes: lpp1459, lpp0597, lpp0598, lpp1009, lpp1010, lpp2633, lpp1460, lpp1461, lpp1515, lpp1516, lpp1517, lpp1555, lpp1788, lpp1793, lpp2230, lpp1791, lpp1790, lpp1792, lpp1554, lpp1787, lpp1307, lpp0142, lpp1305, lpp0143, lpp0309, lpp0931